BiGGr 562_15193: Inorganic Ion Transport and Metabolism
Organism: Escherichia coli (genome 562.15193)
118 reactions and 84 genes.

1. sulfate transport via ABC system (periplasm), EC 3.6.3.25
   ATP(4-) [cytosol] + H2O [cytosol] + sulfate [periplasm] -> ADP(3-) [cytosol] + hydron [cytosol] + phosphate [cytosol] + sulfate [cytosol]
   Genes: (EGCKKBID_01473 and EGCKKBID_01474 and EGCKKBID_01472 and EGCKKBID_01475) or (EGCKKBID_04288 and EGCKKBID_04289 and EGCKKBID_04287) or (EGCKKBID_01472 and EGCKKBID_01473 and EGCKKBID_01474 and EGCKKBID_02950)

2. nitrite transport in via proton symport, reversible (periplasm)
   hydron [periplasm] + nitrite [periplasm] <-> hydron [cytosol] + nitrite [cytosol]
   Genes: EGCKKBID_04882 or EGCKKBID_02373

3. chloride transport out via proton antiport (2:1) (periplasm)
   2 chloride [periplasm] + hydron [cytosol] -> 2 chloride [cytosol] + hydron [periplasm]
   Genes: EGCKKBID_03705

4. potassium transport in via proton symport (periplasm)
   hydron [periplasm] + potassium(1+) [periplasm] -> hydron [cytosol] + potassium(1+) [cytosol]
   Genes: (EGCKKBID_02881 and EGCKKBID_00327 and EGCKKBID_02294) or EGCKKBID_04914 or EGCKKBID_02764

5. selenate glutathione reductase
   4 glutathionate(1-) + 2 hydron + selenite(2-) -> selenodiglutathione(2-) + glutathione disulfide(2-) + 3 H2O  (cytosol)
   Rhea 34903

6. selenate glutathione reductase II
   selenodiglutathione(2-) + hydron + NADPH(4-) -> glutathioselenol(1-) + glutathionate(1-) + NADP(3-)  (cytosol)
   Rhea 34927

7. selenate glutathione reductase III
   glutathioselenol(1-) + NADPH(4-) -> glutathionate(1-) + NADP(3-) + selanide  (cytosol)
   Rhea 34931

8. arsenate reductase, EC 1.20.4.1
   arsenate(3-) + 2 glutathionate(1-) -> arsenite(3-) + glutathione disulfide(2-) + H2O  (cytosol)
   Genes: EGCKKBID_04649 and EGCKKBID_02503

9. magnesium (Mg+2) transport in/out via proton antiport (periplasm)
   2 hydron [cytosol] + magnesium(2+) [periplasm] <-> 2 hydron [periplasm] + magnesium(2+) [cytosol]

10. Ferroxamine (minus Fe3) secretion (to extracellular)
   Ferroxamine minus Fe(3) [periplasm] + hydron [periplasm] -> Ferroxamine minus Fe(3) [extracellular space] + hydron [cytosol]

11. Ferroxamine Fe3-loading reaction (spontaneous)
   Ferroxamine minus Fe(3) + iron(3+) -> Generic ferrioxamine-Fe-III  (extracellular space)
   Genes: GAP

12. aerobactin secretion (to periplasm)
   aerobactinate(3-) [cytosol] + hydron [periplasm] -> aerobactinate(3-) [periplasm] + hydron [cytosol]

13. enterochelin transport (secretion periplasm)
   enterobactin [periplasm] + hydron [periplasm] -> enterobactin [extracellular space] + hydron [cytosol]
   Genes: EGCKKBID_02047

14. Enterobactin Fe(III) binding (spontaneous)
   enterobactin + iron(3+) -> Fe-enterobactin  (extracellular space)
   Genes: GAP

15. Fe(III)hydroxamate unloaded secretion (extracellular)
   Fe(III)hydoxamate, unloaded [periplasm] + hydron [periplasm] -> Fe(III)hydoxamate, unloaded [extracellular space] + hydron [cytosol]

16. Fe(III) hydroxamate Fe-loading reaction (spontaneaous)
   Fe(III)hydoxamate, unloaded + iron(3+) -> Fe(III)hydroxamate  (extracellular space)
   Genes: GAP

17. Ferroxamine (minus Fe3) secretion (to periplasm)
   Ferroxamine minus Fe(3) [cytosol] + hydron [periplasm] -> Ferroxamine minus Fe(3) [periplasm] + hydron [cytosol]

18. Ferrichrome (minus Fe) secretion (to periplasm)
   Ferrichrome minus Fe(III) [cytosol] + hydron [periplasm] -> Ferrichrome minus Fe(III) [periplasm] + hydron [cytosol]

19. Ferrichrome (minus Fe) secretion (to extracellular)
   Ferrichrome minus Fe(III) [periplasm] + hydron [periplasm] -> Ferrichrome minus Fe(III) [extracellular space] + hydron [cytosol]

20. Ferrichrome Fe(III)-loading reaction (spontaneous)
   Ferrichrome minus Fe(III) + iron(3+) -> Ferrichrome  (extracellular space)
   Genes: GAP

21. ferroxidase, EC 1.16.3.1
   4 iron(2+) + 4 hydron + dioxygen -> 4 iron(3+) + 2 H2O  (periplasm)
   Genes: EGCKKBID_03668 or EGCKKBID_02341
   Rhea 11148

22. iron (III) transport via ABC system (periplasm to cytoplasm), EC 3.6.3.30
   ATP(4-) [cytosol] + iron(3+) [periplasm] + H2O [cytosol] -> ADP(3-) [cytosol] + iron(3+) [cytosol] + hydron [cytosol] + phosphate [cytosol]

23. cadmium (Cd+2) transport out via proton antiport (periplasm)
   cadmium(2+) [cytosol] + hydron [periplasm] -> cadmium(2+) [periplasm] + hydron [cytosol]
   Genes: EGCKKBID_02947 or EGCKKBID_04276

24. cadmium (+2) transport in via permease (no H+)
   cadmium(2+) [periplasm] -> cadmium(2+) [cytosol]
   Genes: EGCKKBID_02054

25. Cadmium (Cd+2) ABC transporter (periplasm), EC 3.6.3.3, 3.6.3.46
   ATP(4-) [cytosol] + cadmium(2+) [cytosol] + H2O [cytosol] -> ADP(3-) [cytosol] + cadmium(2+) [periplasm] + hydron [cytosol] + phosphate [cytosol]
   Genes: EGCKKBID_02468

26. iron (II) transport in via proton symport (periplasm)
   iron(2+) [periplasm] + hydron [periplasm] -> iron(2+) [cytosol] + hydron [cytosol]
   Genes: EGCKKBID_01444

27. iron (Fe+2) transport out via proton antiport (periplasm)
   iron(2+) [cytosol] + hydron [periplasm] -> iron(2+) [periplasm] + hydron [cytosol]
   Genes: EGCKKBID_02947

28. iron (II) transport via ABC system (periplasm)
   ATP(4-) [cytosol] + iron(2+) [periplasm] + H2O [cytosol] -> ADP(3-) [cytosol] + iron(2+) [cytosol] + hydron [cytosol] + phosphate [cytosol]
   Genes: EGCKKBID_02410

29. iron (+2) transport in via permease (no H+)
   iron(2+) [periplasm] -> iron(2+) [cytosol]
   Genes: EGCKKBID_02054

30. Coprogen unloaded secretion
   Coprogen unloaded (no Fe(III)) [cytosol] + hydron [periplasm] -> Coprogen unloaded (no Fe(III)) [periplasm] + hydron [cytosol]

31. Coprogen unloaded secretion (extracellular)
   Coprogen unloaded (no Fe(III)) [periplasm] + hydron [periplasm] -> Coprogen unloaded (no Fe(III)) [extracellular space] + hydron [cytosol]

32. Coprogen Fe-loading reaction (spontaneaous)
   Coprogen unloaded (no Fe(III)) + iron(3+) -> Coprogen  (extracellular space)
   Genes: GAP

33. sodium proton antiporter (H:NA is 1.5) (periplasm)
   3 hydron [periplasm] + 2 sodium(1+) [cytosol] -> 3 hydron [cytosol] + 2 sodium(1+) [periplasm]
   Genes: EGCKKBID_04804

34. calcium / sodium antiporter (1:1)
   calcium(2+) [cytosol] + sodium(1+) [periplasm] <-> calcium(2+) [periplasm] + sodium(1+) [cytosol]
   Genes: EGCKKBID_02203

35. sodium proton antiporter (H:NA is 2) (periplasm)
   2 hydron [periplasm] + sodium(1+) [cytosol] -> 2 hydron [cytosol] + sodium(1+) [periplasm]
   Genes: EGCKKBID_03557

36. sodium transport out via proton antiport (cytoplasm to periplasm)
   hydron [periplasm] + sodium(1+) [cytosol] -> hydron [cytosol] + sodium(1+) [periplasm]
   Genes: EGCKKBID_04874

37. zinc (Zn+2) transport out via proton antiport (periplasm)
   hydron [periplasm] + zinc(2+) [cytosol] -> hydron [cytosol] + zinc(2+) [periplasm]
   Genes: EGCKKBID_02947 or EGCKKBID_04276

38. zinc (Zn+2) transport via ABC system (periplasm), EC 3.6.3.5
   ATP(4-) [cytosol] + H2O [cytosol] + zinc(2+) [periplasm] -> ADP(3-) [cytosol] + hydron [cytosol] + phosphate [cytosol] + zinc(2+) [cytosol]
   Genes: EGCKKBID_00763 and EGCKKBID_00762 and EGCKKBID_00761

39. Zinc (Zn+2) ABC transporter, efflux (periplasm), EC 3.6.3.5
   ATP(4-) [cytosol] + H2O [cytosol] + zinc(2+) [cytosol] -> ADP(3-) [cytosol] + hydron [cytosol] + phosphate [cytosol] + zinc(2+) [periplasm]
   Genes: EGCKKBID_02468

40. zinc transport in via permease (no H+)
   zinc(2+) [periplasm] -> zinc(2+) [cytosol]
   Genes: EGCKKBID_02054

41. potassium transport out via proton antiport (periplasm)
   hydron [periplasm] + potassium(1+) [cytosol] -> hydron [cytosol] + potassium(1+) [periplasm]
   Genes: EGCKKBID_02356 or EGCKKBID_03586 or EGCKKBID_04874

42. Potassium ABC transporter (periplasm), EC 3.6.3.10, 3.6.3.12
   ATP(4-) [cytosol] + H2O [cytosol] + potassium(1+) [periplasm] -> ADP(3-) [cytosol] + hydron [cytosol] + potassium(1+) [cytosol] + phosphate [cytosol]
   Genes: EGCKKBID_04222 and EGCKKBID_04220 and EGCKKBID_04219

43. Fe(III)hydroxamate unloaded secretion
   Fe(III)hydoxamate, unloaded [cytosol] + hydron [periplasm] -> Fe(III)hydoxamate, unloaded [periplasm] + hydron [cytosol]

44. mercury (Hg+2) transport out via proton antiport (periplasm)
   hydron [periplasm] + mercury(2+) [cytosol] -> hydron [cytosol] + mercury(2+) [periplasm]
   Genes: EGCKKBID_02947

45. sulfate transport in via proton symport (periplasm to cytoplasm)
   hydron [periplasm] + sulfate [periplasm] -> hydron [cytosol] + sulfate [cytosol]
   Genes: EGCKKBID_01464

46. Cuprous Oxidase (Cu+1), EC 1.16.3
   4 copper(1+) + 4 hydron + dioxygen -> 4 copper(2+) + 2 H2O  (periplasm)
   Genes: EGCKKBID_03668
   Rhea 30083

47. copper transport in via permease (no H+)
   copper(2+) [periplasm] -> copper(2+) [cytosol]
   Genes: EGCKKBID_02054

48. Copper (Cu+2) ABC transporter (periplasm), EC 3.6.3, 3.6.3.4
   ATP(4-) [cytosol] + copper(2+) [cytosol] + H2O [cytosol] -> ADP(3-) [cytosol] + copper(2+) [periplasm] + hydron [cytosol] + phosphate [cytosol]
   Genes: EGCKKBID_02468

49. cobalt (Co+2) transport out via proton antiport (periplasm)
   cobalt(2+) [cytosol] + hydron [periplasm] -> cobalt(2+) [periplasm] + hydron [cytosol]
   Genes: EGCKKBID_04276 or EGCKKBID_02947

50. cobalt transport in via permease (no H+)
   cobalt(2+) [periplasm] -> cobalt(2+) [cytosol]
   Genes: EGCKKBID_02054 or EGCKKBID_02830

51. Cobalt (Co+2) ABC transporter (periplasm)
   ATP(4-) [cytosol] + cobalt(2+) [cytosol] + H2O [cytosol] -> ADP(3-) [cytosol] + cobalt(2+) [periplasm] + hydron [cytosol] + phosphate [cytosol]
   Genes: EGCKKBID_02468

52. calcium (Ca+2) transport out via proton antiport (periplasm)
   calcium(2+) [cytosol] + hydron [periplasm] -> calcium(2+) [periplasm] + hydron [cytosol]
   Genes: EGCKKBID_04874

53. nickle (Ni+2) transport out via proton antiport (periplasm)
   hydron [periplasm] + nickel(2+) [cytosol] -> hydron [cytosol] + nickel(2+) [periplasm]
   Genes: EGCKKBID_02947 or EGCKKBID_04276

54. nickel transport via ABC system (uptake, periplasm), EC 3.6.3.24
   ATP(4-) [cytosol] + H2O [cytosol] + nickel(2+) [periplasm] -> ADP(3-) [cytosol] + hydron [cytosol] + nickel(2+) [cytosol] + phosphate [cytosol]
   Genes: (EGCKKBID_02479 and EGCKKBID_02475 and EGCKKBID_02478 and EGCKKBID_02476 and EGCKKBID_02477) or EGCKKBID_03322

55. Nickle (Ni+2) ABC transporter (periplasm), EC 3.6.3.24
   ATP(4-) [cytosol] + H2O [cytosol] + nickel(2+) [cytosol] -> ADP(3-) [cytosol] + hydron [cytosol] + nickel(2+) [periplasm] + phosphate [cytosol]
   Genes: EGCKKBID_02468

56. nickel (+2) transport in via permease (no H+)
   nickel(2+) [periplasm] -> nickel(2+) [cytosol]
   Genes: EGCKKBID_02830

57. manganese (Mn+2) transport out via proton antiport (periplasm)
   hydron [periplasm] + manganese(2+) [cytosol] -> hydron [cytosol] + manganese(2+) [periplasm]
   Genes: EGCKKBID_02947 or EGCKKBID_04276

58. manganese transport in via permease (no H+)
   manganese(2+) [periplasm] -> manganese(2+) [cytosol]
   Genes: EGCKKBID_02054

59. phosphate reversible transport via symport (periplasm)
   hydron [periplasm] + phosphate [periplasm] -> hydron [cytosol] + phosphate [cytosol]
   Genes: EGCKKBID_02494 or EGCKKBID_01989

60. nitrate transport in via nitrite antiport (periplasm)
   nitrite [cytosol] + nitrate [periplasm] -> nitrite [periplasm] + nitrate [cytosol]
   Genes: EGCKKBID_04882 or EGCKKBID_00433

61. Thiosulfate transport via ABC system (periplasm)
   Thiosulfate [periplasm] + ATP(4-) [cytosol] + H2O [cytosol] -> Thiosulfate [cytosol] + ADP(3-) [cytosol] + hydron [cytosol] + phosphate [cytosol]
   Genes: (EGCKKBID_01473 and EGCKKBID_01472 and EGCKKBID_01474 and EGCKKBID_02950) or (EGCKKBID_01472 and EGCKKBID_01475 and EGCKKBID_01474 and EGCKKBID_01473)

62. Ferroxamine transport via ABC system (periplasm)
   Generic ferrioxamine-Fe-III [periplasm] + ATP(4-) [cytosol] + H2O [cytosol] -> Generic ferrioxamine-Fe-III [cytosol] + ADP(3-) [cytosol] + hydron [cytosol] + phosphate [cytosol]
   Genes: EGCKKBID_03702 and EGCKKBID_03703 and EGCKKBID_03701

63. Ferroxamine reductase
   2 Generic ferrioxamine-Fe-III + FADH2(2-) -> FAD + 2 Ferroxamine minus Fe(3) + 2 iron(2+) + 2 hydron  (cytosol)
   Genes: EGCKKBID_03502

64. Ferroxamine reductase
   2 Generic ferrioxamine-Fe-III + FMNH2(2-) -> 2 Ferroxamine minus Fe(3) + FMN + 2 iron(2+) + 2 hydron  (cytosol)
   Genes: EGCKKBID_03502

65. Ferroxamine reductase
   2 Generic ferrioxamine-Fe-III + 1,5-dihydroriboflavin -> 2 Ferroxamine minus Fe(3) + 2 iron(2+) + 2 hydron + riboflavin  (cytosol)
   Genes: EGCKKBID_03502

66. Fe-enterobactin transport via ABC system (periplasm)
   Fe-enterobactin [periplasm] + ATP(4-) [cytosol] + H2O [cytosol] -> Fe-enterobactin [cytosol] + ADP(3-) [cytosol] + hydron [cytosol] + phosphate [cytosol]
   Genes: EGCKKBID_04112 and EGCKKBID_04115 and EGCKKBID_04113 and EGCKKBID_04111

67. Fe-enterobactin reduction (Fe(III)-unloading)
   2 Fe-enterobactin + FADH2(2-) -> FAD + 2 enterobactin + 2 iron(2+) + 2 hydron  (cytosol)

68. Enterochelin Esterase, EC 3.1.1
   enterobactin + 3 H2O -> 3 N-(2,3-dihydroxybenzoyl)-L-serinate + 3 hydron  (cytosol)
   Genes: EGCKKBID_04107
   Rhea 28018

69. Fe-enterobactin reduction (Fe(III)-unloading)
   2 Fe-enterobactin + 1,5-dihydroriboflavin -> 2 enterobactin + 2 iron(2+) + 2 hydron + riboflavin  (cytosol)

70. Fe-enterobactin reduction (Fe(III)-unloading)
   2 Fe-enterobactin + FMNH2(2-) -> FMN + 2 enterobactin + 2 iron(2+) + 2 hydron  (cytosol)

71. Enterochelin Esterase (Fe containing)
   Fe-enterobactin + H2O -> 2-3-dihydroxybenzoylserine trimer-Fe-III  (cytosol)
   Genes: EGCKKBID_04107

72. Fe(III)-(2,3-dihydroxybenzoylserine)3 reductase via NADPH
   2 2-3-dihydroxybenzoylserine trimer-Fe-III + NADPH(4-) -> 2 2-3-dihydroxybenzoylserine trimer + 2 iron(2+) + 3 hydron + NADP(3-)  (cytosol)
   Genes: EGCKKBID_02083

73. Fe-enterobactin reduction via nadph
   2 Fe-enterobactin + NADPH(4-) -> 2 enterobactin + 2 iron(2+) + hydron + NADP(3-)  (cytosol)
   Genes: EGCKKBID_02083

74. Ferrichrome transport via ABC system (periplasm)
   Ferrichrome [periplasm] + ATP(4-) [cytosol] + H2O [cytosol] -> Ferrichrome [cytosol] + ADP(3-) [cytosol] + hydron [cytosol] + phosphate [cytosol]
   Genes: EGCKKBID_03703 and EGCKKBID_03702 and EGCKKBID_03701

75. Ferrichrome reductase
   2 Ferrichrome + FADH2(2-) -> FAD + 2 Ferrichrome minus Fe(III) + 2 iron(2+) + 2 hydron  (cytosol)

76. Ferrichrome reductase
   2 Ferrichrome + FMNH2(2-) -> 2 Ferrichrome minus Fe(III) + FMN + 2 iron(2+) + 2 hydron  (cytosol)

77. Ferrichrome reductase
   2 Ferrichrome + 1,5-dihydroriboflavin -> 2 Ferrichrome minus Fe(III) + 2 iron(2+) + 2 hydron + riboflavin  (cytosol)

78. Iron transport from ferric-dicitrate via ABC system (periplasm)
   Fe(III)dicitrate [periplasm] + ATP(4-) [cytosol] + H2O [cytosol] -> ADP(3-) [cytosol] + 2 citrate(3-) [cytosol] + iron(3+) [cytosol] + hydron [cytosol] + phosphate [cytosol]
   Genes: EGCKKBID_03381 and EGCKKBID_03380 and EGCKKBID_03379 and EGCKKBID_03378

79. Cyanide sulfurtransferase (periplasmic)
   Thiosulfate + hydrogen cyanide -> hydron + sulfite + thiocyanate  (periplasm)
   Genes: EGCKKBID_00337

80. Copper (Cu +1) ABC transporter (periplasm), EC 3.6.3.54
   ATP(4-) [cytosol] + copper(1+) [cytosol] + H2O [cytosol] -> ADP(3-) [cytosol] + copper(1+) [periplasm] + hydron [cytosol] + phosphate [cytosol]
   Genes: EGCKKBID_04029

81. Mercury (Hg+2) ABC transporter (periplasm)
   ATP(4-) [cytosol] + H2O [cytosol] + mercury(2+) [cytosol] -> ADP(3-) [cytosol] + hydron [cytosol] + mercury(2+) [periplasm] + phosphate [cytosol]
   Genes: EGCKKBID_02468

82. Aerobactin reductase
   2 Aerobactin + FADH2(2-) -> FAD + 2 aerobactinate(3-) + 2 iron(2+) + 2 hydron  (cytosol)

83. Aerobactin reductase
   2 Aerobactin + FMNH2(2-) -> FMN + 2 aerobactinate(3-) + 2 iron(2+) + 2 hydron  (cytosol)

84. Aerobactin reductase
   2 Aerobactin + 1,5-dihydroriboflavin -> 2 aerobactinate(3-) + 2 iron(2+) + 2 hydron + riboflavin  (cytosol)

85. silver transport out via proton antiport
   silver(1+) [cytosol] + hydron [extracellular space] -> silver(1+) [extracellular space] + hydron [cytosol]
   Genes: EGCKKBID_04083 and EGCKKBID_04085 and EGCKKBID_04084 and EGCKKBID_04086

86. Coprogen(Fe(III)) reductase
   2 Coprogen + FADH2(2-) -> 2 Coprogen unloaded (no Fe(III)) + FAD + 2 iron(2+) + 2 hydron  (cytosol)

87. Coprogen(Fe(III)) reductase
   2 Coprogen + FMNH2(2-) -> 2 Coprogen unloaded (no Fe(III)) + FMN + 2 iron(2+) + 2 hydron  (cytosol)

88. Coprogen(Fe(III)) reductase
   2 Coprogen + 1,5-dihydroriboflavin -> 2 Coprogen unloaded (no Fe(III)) + 2 iron(2+) + 2 hydron + riboflavin  (cytosol)

89. ammonia reversible transport (periplasm)
   ammonium [periplasm] <-> ammonium [cytosol]
   Genes: EGCKKBID_03994

90. phosphate transport via ABC system (uptake, periplasm), EC 3.6.3.27
   ATP(4-) [cytosol] + H2O [cytosol] + phosphate [periplasm] -> ADP(3-) [cytosol] + hydron [cytosol] + 2 phosphate [cytosol]
   Genes: EGCKKBID_02742 and EGCKKBID_02744 and EGCKKBID_02745 and EGCKKBID_02743

91. tungstate transport via ABC system (periplasm), EC 3.6.3.55
   ATP(4-) [cytosol] + H2O [cytosol] + tungstate [periplasm] -> ADP(3-) [cytosol] + hydron [cytosol] + phosphate [cytosol] + tungstate [cytosol]
   Genes: EGCKKBID_04288 and EGCKKBID_04289 and EGCKKBID_04287

92. molybdate transport via ABC system (periplasm), EC 3.6.3.29
   ATP(4-) [cytosol] + H2O [cytosol] + molybdate [periplasm] -> ADP(3-) [cytosol] + hydron [cytosol] + molybdate [cytosol] + phosphate [cytosol]
   Genes: (EGCKKBID_04288 and EGCKKBID_04289 and EGCKKBID_04287) or (EGCKKBID_01472 and EGCKKBID_01473 and EGCKKBID_01474 and EGCKKBID_02950) or (EGCKKBID_01475 and EGCKKBID_01472 and EGCKKBID_01473 and EGCKKBID_01474)

93. Magnesium (Mg+2) ABC transporter (ubtake, periplasm), EC 3.6.3.2
   ATP(4-) [cytosol] + H2O [cytosol] + magnesium(2+) [periplasm] -> ADP(3-) [cytosol] + hydron [cytosol] + magnesium(2+) [cytosol] + phosphate [cytosol]
   Genes: EGCKKBID_03322

94. Ferric-dicitrate transport via ABC system (periplasm)
   Fe(III)hydroxamate [periplasm] + ATP(4-) [cytosol] + H2O [cytosol] -> Fe(III)hydroxamate [cytosol] + ADP(3-) [cytosol] + hydron [cytosol] + phosphate [cytosol]
   Genes: EGCKKBID_03701 and EGCKKBID_03702 and EGCKKBID_03703

95. Fe(III)hydroxamate reductase
   2 Fe(III)hydroxamate + FMNH2(2-) -> 2 Fe(III)hydoxamate, unloaded + FMN + 2 iron(2+) + 2 hydron  (cytosol)

96. Fe(III)hydroxamate reductase
   2 Fe(III)hydroxamate + 1,5-dihydroriboflavin -> 2 Fe(III)hydoxamate, unloaded + 2 iron(2+) + 2 hydron + riboflavin  (cytosol)

97. Fe(III)hydroxamate reductase
   2 Fe(III)hydroxamate + FADH2(2-) -> FAD + 2 Fe(III)hydoxamate, unloaded + 2 iron(2+) + 2 hydron  (cytosol)

98. magnesium (+2) transport in via diffusion
   magnesium(2+) [periplasm] -> magnesium(2+) [cytosol]
   Genes: EGCKKBID_02830

99. 23dhbsz3 Fe III transport via ABC system periplasm
   2-3-dihydroxybenzoylserine trimer-Fe-III [periplasm] + ATP(4-) [cytosol] + H2O [cytosol] -> 2-3-dihydroxybenzoylserine trimer-Fe-III [cytosol] + ADP(3-) [cytosol] + hydron [cytosol] + phosphate [cytosol]
   Genes: EGCKKBID_04111 and EGCKKBID_04112 and EGCKKBID_04113 and EGCKKBID_04115

100. selenatenate transport via ABC system (periplasm)
   ATP(4-) [cytosol] + H2O [cytosol] + selenate [periplasm] -> ADP(3-) [cytosol] + hydron [cytosol] + phosphate [cytosol] + selenate [cytosol]
   Genes: (EGCKKBID_01473 and EGCKKBID_01472 and EGCKKBID_01475 and EGCKKBID_01474) or (EGCKKBID_01473 and EGCKKBID_01472 and EGCKKBID_02950 and EGCKKBID_01474)

101. selenate reductase
   menaquinol-8 + selenate -> H2O + menaquinone-8 + selenite(2-)  (cytosol)
   Genes: EGCKKBID_00498 and EGCKKBID_00499 and EGCKKBID_00497 and EGCKKBID_00495
   Rhea 34939

102. chloride ion transport in via diffusion (periplasm)
   chloride [periplasm] -> chloride [cytosol]
   Genes: EGCKKBID_00501

103. phosphate export via facillated diffusion (periplasm)
   phosphate [cytosol] -> phosphate [periplasm]
   Genes: EGCKKBID_03057

104. Ferric-dicitrate reductase via nadph
   2 Fe(III)dicitrate + NADPH(4-) -> 4 citrate(3-) + 2 iron(2+) + hydron + NADP(3-)  (cytosol)
   Genes: EGCKKBID_02083

105. aminoalkylphosphonate N-acetyltransferase
   acetyl-CoA(4-) + (aminomethyl)phosphonate(1-) -> (acetamidomethyl)phosphonate(1-) + coenzyme A(4-)  (cytosol)
   Genes: EGCKKBID_03159
   Rhea 51428

106. selenite ABC transporter (periplasm)
   ATP(4-) [cytosol] + H2O [cytosol] + selenite(2-) [periplasm] -> ADP(3-) [cytosol] + hydron [cytosol] + phosphate [cytosol] + selenite(2-) [cytosol]
   Genes: (EGCKKBID_01473 and EGCKKBID_01472 and EGCKKBID_01475 and EGCKKBID_01474) or (EGCKKBID_01473 and EGCKKBID_01472 and EGCKKBID_02950 and EGCKKBID_01474)

107. o2 transport via diffusion (periplasm)
   dioxygen [periplasm] <-> dioxygen [cytosol]
   Genes: GAP

108. Hydrogen sulfide oxidation
   hydrogen sulfide + 2 dioxygen -> 2 hydron + sulfate  (cytosol)

109. FMNH2-dependent monooxygenase
   FMNH2(2-) + isethionate + dioxygen -> FMN + (Z)-1,2-ethenediol + H2O + hydron + sulfite  (cytosol)
   Genes: EGCKKBID_04542

110. FMNH2-dependent monooxygenase (ethanesulfonate)
   ethanesulfonate + FMNH2(2-) + dioxygen -> FMN + acetaldehyde + H2O + hydron + sulfite  (cytosol)
   Genes: EGCKKBID_04542

111. FMNH2-dependent monooxygenase (butanesulfonate)
   butane-1-sulfonate + FMNH2(2-) + dioxygen -> FMN + butanal + H2O + hydron + sulfite  (cytosol)
   Genes: EGCKKBID_04542

112. FMNH2-dependent monooxygenase (sulfoacetate)
   FMNH2(2-) + dioxygen + sulfonatoacetate -> FMN + glyoxylate + H2O + hydron + sulfite  (cytosol)
   Genes: EGCKKBID_04542

113. FMNH2-dependent monooxygenase (methanesulfonate)
   FMNH2(2-) + methanesulfonate + dioxygen -> FMN + formaldehyde + H2O + hydron + sulfite  (cytosol)
   Genes: EGCKKBID_04542

114. NO transport (diffusion)
   nitric oxide [periplasm] <-> nitric oxide [cytosol]
   Genes: GAP

115. nitrious oxide transport (diffusion)
   dinitrogen oxide [periplasm] <-> dinitrogen oxide [cytosol]
   Genes: GAP

116. Aerobactin Fe-loading reaction (spontaneous)
   aerobactinate(3-) + iron(3+) -> Aerobactin  (extracellular space)
   Genes: GAP

117. SO2 transport via diffusion (periplasm)
   sulfur dioxide [periplasm] <-> sulfur dioxide [cytosol]
   Genes: GAP

118. Dicitrate Fe(III) binding (spontaneous)
   2 citrate(3-) + iron(3+) -> Fe(III)dicitrate  (extracellular space)
   Genes: GAP